One subsystem of Path2Models BMID000000142208, a genome-scale metabolic model of Streptococcus suis SC070731: 2 reactions and 1 gene.
The model assigns no subsystems; reactions are grouped by the KEGG pathway of their KEGG reaction, so a group may be only a fragment of its pathway. Arrows are two-way because the pipeline did not curate directions.

1. L-Phenylalanine:2-oxoglutarate aminotransferase, EC 2.6.1.1, 2.6.1.24, 2.6.1.42, 2.6.1.5, 2.6.1.57, 2.6.1.58, 2.6.1.60, 2.6.1.7, 2.6.1.9
   2-oxoglutarate + L-phenylalanine <=> keto-phenylpyruvate + L-glutamate  (intracellular)
   Genes: NJAUSS_0861

2. L-phenylalanine:pyruvate aminotransferase, EC 2.6.1.58
   pyruvate + L-phenylalanine <=> keto-phenylpyruvate + L-alanine zwitterion  (intracellular)
   Genes: NJAUSS_0861

Subsystem: Tropane, piperidine and pyridine alkaloid biosynthesis